EMBL GEMs Novosphingobium barchaimii NS277: Central Metabolism
Organism: Novosphingobium barchaimii NS277
3 reactions and 4 genes.
The model file names no subsystems; reactions are grouped by the subsystem or pathway that their identifiers have in BiGG, VMH, KEGG or MetaCyc, so a group may be only a fragment of its pathway.

reaction | equation | compartment | EC | gene rule | PMID
G3PD: Glycerol-3-phosphate dehydrogenase (FAD) | Flavin adenine dinucleotide oxidized + Glycerol 3-phosphate → Dihydroxyacetone phosphate + Flavin adenine dinucleotide reduced | cytosol | 1.1.99.5 | WP_058736932.1 | -
OCOAT1: 3-oxoacid CoA-transferase (Succinyl-CoA: acetoacetate) | Acetoacetate + Succinyl-CoA → Acetoacetyl-CoA + Succinate | cytosol | 2.8.3.5 | WP_058737804.1 or (WP_058737803.1 and WP_058737804.1) | -
PPDK: Pyruvate,phosphate dikinase. | ATP + Phosphate + Pyruvate → AMP + H+ + Phosphoenolpyruvate + Diphosphate | cytosol | 2.7.9.1 | WP_058737760.1 | -